1496.2549.PATRIC.KEGGprot.bhi (csbl/cdifficile_diet_interactions): Lysine biosynthesis
Organism: an organism or community that the file does not name
12 reactions and 36 genes.
The model file names no subsystems; reactions are grouped by the subsystem or pathway that their identifiers have in BiGG, VMH, KEGG or MetaCyc, so a group may be only a fragment of its pathway.
Identifiers like cdf:CD630_32290 are KEGG genes, often of other species, which seem to stand in for this genome's matching genes.

1. (S)-2,3,4,5-tetrahydropyridine-2,6-dicarboxylate:NAD(P)+ oxidoreductase (rxn27816_c), EC 1.3.1.26
   tetrahydrodipicolinate + NAD ⇌ Dihydrodipicolinate + NADH + H+  (cytosol)
   Genes: cdf:CD630_32290 or cdc:CD196_3040

2. (S)-2,3,4,5-tetrahydropyridine-2,6-dicarboxylate:NAD(P)+ oxidoreductase (rxn27815_c), EC 1.3.1.26
   NADP + tetrahydrodipicolinate ⇌ NADPH + H+ + Dihydrodipicolinate  (cytosol)
   Genes: cdf:CD630_32290 or cdc:CD196_3040

3. Homocitrate Synthase (rxn30391_c), EC 2.3.3.14, 4.1.3.21
   H2O + Acetyl-CoA + 2-Oxoglutarate → Homocitrate + CoA + H+  (cytosol)
   Genes: cdc:CD196_0781

4. 2-Aminoadipic Aminotransferase (rxn17384_c), EC 2.6.1.39
   L-2-Aminoadipate + 2-Oxoglutarate ⇌ 2-Oxoadipate + L-Glutamate  (cytosol)
   Genes: dgi:Desgi_0526 or cdc:CD196_2268 or cck:Ccar_08480 or mas:Mahau_2250 or cdrk:B9W14_12950 or cdc:CD196_3478 or aoe:Clos_1183 or roc:HF520_02675 or dai:Desaci_2415

5. N-Succinyl-L-2,6-Diaminoheptanedioate:2-Oxoglutarate Amino-Transferase (rxn03087_c), EC 2.6.1.17
   2-Oxoglutarate + N-Succinyl-L-2,6-diaminopimelate ⇌ L-Glutamate + N-Succinyl-L-2-amino-6-oxopimelate  (cytosol)
   Genes: cdc:CD196_1901

6. Succinyl-Coa:2,3,4,5-Tetrahydropyridine-2,6-Dicarboxylate N-Succinyltransferase (rxn03031_c), EC 2.3.1.117
   H2O + Succinyl-CoA + tetrahydrodipicolinate ⇌ N-Succinyl-L-2-amino-6-oxopimelate + CoA  (cytosol)
   Genes: cdc:CD196_3041

7. N-Succinyl-LL-2,6-diaminoheptanedioate amidohydrolase (rxn01973_c), EC 3.5.1.18
   N-Succinyl-L-2,6-diaminopimelate + H2O ⇌ Succinate + LL-2,6-Diaminopimelate  (cytosol)
   Genes: cdc:CD196_1852 or cdc:CD196_0152 or bsj:UP17_02535 or puf:UFO1_1051 or pub:SAR11_0462 or cdc:CD196_0307 or tli:Tlie_0019 or jeh:EJN90_09380 or lacy:A4V08_35160 or plx:CW734_04390

8. N6-Acetyl-LL-2,6-diaminoheptanedioate amidohydrolase (rxn01972_c), EC 3.5.1.47
   N-acetyl-LL-2,6-diaminopimelate + H2O ⇌ LL-2,6-Diaminopimelate + Acetate  (cytosol)
   Genes: mpz:Marpi_0578 or cdf:CD630_32210

9. DAPE (rxn27789_c), EC 5.1.1.7
   LL-2,6-Diaminopimelate ⇌ meso-2,6-Diaminopimelate  (cytosol)
   Genes: cdc:CD196_2430

10. DAP-decarboxylase (rxn27788_c), EC 4.1.1.20
   meso-2,6-Diaminopimelate + H+ → CO2 + L-Lysine  (cytosol)
   Genes: caer:CSV91_01285 or cdc:CD196_1728 or cdc:CD196_1917

11. Udp-N-Acetylmuramoyl-L-Alanyl-D-Glutamate:(L)-Meso-2,6-Diaminoheptanedioate Gamma-Ligase (Adp-Forming) (rxn02011_c), EC 6.3.2.13
   ATP + meso-2,6-Diaminopimelate + UDP-N-acetylmuramoyl-L-alanyl-D-glutamate → UDP-N-acetylmuramoyl-L-alanyl-D-gamma-glutamyl-meso-2-6-diaminopimelate + ADP + Phosphate + H+  (cytosol)
   Genes: smur:BWP33_05770 or cdc:CD196_2505

12. UDP-N-acetylmuramoyl-L-alanyl-D-glutamyl-meso-2,6-diaminopimeloyl-D-alanyl-D-alanine synthetase (rxn13914_c), EC 6.3.2.10, 6.3.2.15
   Ala-Ala + UDP-N-acetylmuramoyl-L-alanyl-D-gamma-glutamyl-meso-2-6-diaminopimelate + ATP ⇌ UDP-N-acetylmuramoyl-L-alanyl-D-glutamyl-6-carboxy-L-lysyl-D-alanyl- D-alanine + ADP + Phosphate + H+  (cytosol)
   Genes: cdc:CD196_2496 or halk:CUU95_12670 or dsf:UWK_01734 or thu:AC731_011185

Genes: cdf:CD630_32290, cdc:CD196_3040, cdc:CD196_0781, cdc:CD196_2496, halk:CUU95_12670, dsf:UWK_01734, thu:AC731_011185, dgi:Desgi_0526, cdc:CD196_2268, cck:Ccar_08480, mas:Mahau_2250, cdrk:B9W14_12950, cdc:CD196_3478, aoe:Clos_1183, roc:HF520_02675, dai:Desaci_2415, cdc:CD196_1852, cdc:CD196_0152, bsj:UP17_02535, puf:UFO1_1051, pub:SAR11_0462, cdc:CD196_0307, tli:Tlie_0019, jeh:EJN90_09380, lacy:A4V08_35160, plx:CW734_04390, cdc:CD196_3041, mpz:Marpi_0578, cdf:CD630_32210, caer:CSV91_01285, cdc:CD196_1728, cdc:CD196_1917, cdc:CD196_2430, cdc:CD196_1901, smur:BWP33_05770, cdc:CD196_2505